allOutput (diCenzo-GC/S_meliloti_pSymA_swapping): genome-scale metabolic model of an organism or community that the file does not name
File allOutput.mat in the GitHub repository diCenzo-GC/S_meliloti_pSymA_swapping.

The model has 1828 reactions, 1532 metabolites and 1618 genes. Metabolites by compartment: cytosol 1264, extracellular space 268.
The model file names no subsystems; reactions are grouped by the subsystem or pathway that their identifiers have in BiGG, VMH, KEGG or MetaCyc, so a group may be only a fragment of its pathway.

Subsystems (reactions, genes):
- Reactions with no subsystem: 453, 370
- Exchange and demand reactions: 292, 0
- Transport: 227, 441
- Purine metabolism: 72, 114
- Pyrimidine metabolism: 50, 41
- Porphyrin and chlorophyll metabolism: 44, 32
- Fatty acid biosynthesis: 38, 39
- Glycine, serine and threonine metabolism: 33, 60
- Arginine and proline metabolism: 31, 35
- Valine, leucine and isoleucine degradation: 25, 26
- Aminoacyl-tRNA biosynthesis: 21, 22
- Pentose phosphate pathway: 21, 35
- Glycolysis / Gluconeogenesis: 20, 36
- Glyoxylate and dicarboxylate metabolism: 19, 43
- Phenylalanine, tyrosine and tryptophan biosynthesis: 19, 20
- Lipopolysaccharide biosynthesis: 18, 8
- Fatty acid elongation: 18, 13
- Pentose and glucuronate interconversions: 16, 23
- Alanine, aspartate and glutamate metabolism: 16, 41
- Galactose metabolism: 16, 24
- Amino sugar and nucleotide sugar metabolism: 16, 25
- Histidine metabolism: 16, 31
- Cysteine and methionine metabolism: 15, 16
- Ubiquinone and other terpenoid-quinone biosynthesis: 14, 13
- Nicotinate and nicotinamide metabolism: 14, 16
- Folate biosynthesis: 13, 12
- Citrate cycle (TCA cycle): 12, 10
- Vitamin B6 metabolism: 12, 10
- Terpenoid backbone biosynthesis: 12, 6
- Pantothenate and CoA biosynthesis: 11, 12
- Starch and sucrose metabolism: 10, 8
- Pyruvate metabolism: 10, 18
- Lysine biosynthesis: 10, 8
- Riboflavin metabolism: 9, 7
- One carbon pool by folate: 9, 13
- Valine, leucine and isoleucine biosynthesis: 9, 6
- Fructose and mannose metabolism: 8, 11
- Methane metabolism: 7, 11
- Thiamine metabolism: 7, 9
- Streptomycin biosynthesis: 7, 15
- Benzoate degradation: 7, 12
- Nitrogen metabolism: 7, 16
- Glutathione metabolism: 6, 11
- Phenylalanine metabolism: 6, 11
- Tyrosine metabolism: 6, 5
- Inositol phosphate metabolism: 6, 9
- Lysine degradation: 6, 8
- Glycerophospholipid metabolism: 6, 7
- Glycerolipid metabolism: 6, 22
- Propanoate metabolism: 6, 8
- Peptidoglycan biosynthesis: 6, 4
- Ascorbate and aldarate metabolism: 5, 3
- Carbon fixation in photosynthetic organisms: 5, 13
- Fatty Acid Degradation: 5, 14
- beta-Alanine metabolism: 4, 5
- Biotin metabolism: 4, 4
- Sulfur metabolism: 3, 3
- D-Glutamine and D-glutamate metabolism: 3, 3
- D-Alanine metabolism: 3, 6
- L-idonate degradation: 3, 3
- Carotenoid biosynthesis: 3, 1
- Naphthalene degradation: 3, 1
- (aminomethyl)phosphonate degradation: 2, 2
- Phosphonate and phosphinate metabolism: 2, 2
- Cyanoamino acid metabolism: 2, 2
- superpathway of chorismate metabolism: 2, 1
- superpathway of fatty acid biosynthesis II (plant): 2, 3
- Lipid A-core biosynthesis (E. coli K-12): 2, 0
- Butanoate metabolism: 2, 7
- Taurine and hypotaurine metabolism: 2, 4
- Tryptophan metabolism: 2, 2
- Synthesis and degradation of ketone bodies: 2, 2
- Butirosin and neomycin biosynthesis: 2, 1
- long-chain fatty acid activation: 2, 4
- glycerol-3-phosphate to cytochrome bo oxidase electron transfer: 2, 1
- succinoglycan biosynthesis: 1, 1
- superpathway of trimethylamine degradation: 1, 1
- L-lysine biosynthesis I: 1, 4
- catechol degradation to beta-ketoadipate: 1, 1
- molybdenum cofactor biosynthesis: 1, 3
- superoxide radicals degradation: 1, 2
- Carbon fixation pathways in prokaryotes: 1, 4
- Dioxin degradation: 1, 1
- pentose phosphate pathway (oxidative branch) I: 1, 1
- trehalose biosynthesis I: 1, 1
- choline-O-sulfate degradation: 1, 1
- superpathway of (Kdo)2-lipid A biosynthesis: 1, 2
- Tropane, piperidine and pyridine alkaloid biosynthesis: 1, 0
- L-valine degradation I: 1, 1
- Aminobenzoate degradation: 1, 4
- Biosynthesis of siderophore group nonribosomal peptides: 1, 1
- Selenocompound metabolism: 1, 1
- aminopropanol phosphate biosynthesis II: 1, 0
- Polycyclic aromatic hydrocarbon degradation: 1, 1
- superpathway of histidine, purine, and pyrimidine biosynthesis: 1, 1
- aerobic respiration I (cytochrome c): 1, 2
- ATP biosynthesis: 1, 10
- superpathway of phospholipid biosynthesis I (bacteria): 1, 2

Biomass reaction Rhizosphere soil biomass reaction: 0.017751 Peptidoglycan polymer (n subunits) + 5.2742e-05 Spermidine + 0.012899 Phosphatidylglycerol dioctadec-11-enoyl + 0.00026356 Putrescine + 0.02467 Glycogen + 0.0033073 1,2-Diacyl-sn-glycerol dioctadec-11-enoyl + 0.043525 phosphatidylethanolamine dioctadec-11-enoyl + 0.0071853 core oligosaccharide lipid A + 0.0027253 cardiolipin tetraoctadec-11-enoyl + 0.097369 Lecithin + 0.0033778 cpdOL + 1.0222 Poly-beta-hydroxybutyrate + 0.049837 cpdEPSLn + 0.012459 cpdEPSHn + 0.00090612 DNA + 0.0022966 RNA + 0.00045458 Protein + 0.0008927 cpdNodF => 0.017751 Peptidoglycan polymer (n-1 subunits) + 0.02467 glycogen(n-1) + Biomass + 1.0222 ((R)-3-Hydroxybutanoyl)(n-2) + 0.049837 cpdEPSLn1 + 0.012459 cpdEPSHn1